Valine, leucine and isoleucine biosynthesis in Prevotella pectinovora
Subsystem of 1602169.0 (lanl/friendlyNets), a genome-scale metabolic model of Prevotella pectinovora. It holds 6 reactions and 4 genes.
The model file names no subsystems; reactions are grouped by the subsystem or pathway that their identifiers have in BiGG, VMH, KEGG or MetaCyc, so a group may be only a fragment of its pathway.

reaction | equation | compartment | EC | gene rule | PMID
(R)-2,3-Dihydroxy-3-methylpentanoate:NADP+ oxidoreductase (isomerizing) | 2,3-Dihydroxy-3-methylvalerate + NADP <=> (R)-3-Hydroxy-3-methyl-2-oxopentanoate + NADPH + H+ | cytosol | 1.1.1.86 | KIP61682.1 | -
(R)-2,3-Dihydroxy-3-methylpentanoate hydro-lyase | 2,3-Dihydroxy-3-methylvalerate => H2O + 3MOP | cytosol | 4.2.1.9 | KIP61686.1 | -
(R)-2,3-Dihydroxy-3-methylbutanoate:NADP+ oxidoreductase (isomerizing) | NADP + 2,3-Dihydroxy-isovalerate <=> 2-Oxo-3-hydroxyisovalerate + NADPH + H+ | cytosol | 1.1.1.86 | KIP61682.1 | -
pyruvate:2-oxobutanoate acetaldehydetransferase (decarboxylating) | Pyruvate + H+ + 2-Oxobutyrate => 2-Aceto-2-hydroxybutanoate + CO2 | cytosol | 2.2.1.6 | KIP61684.1 or KIP61685.1 | -
(S)-2-Aceto-2-hydroxybutanoate:NADP+ oxidoreductase (isomerizing) | 2-Aceto-2-hydroxybutanoate => (R)-3-Hydroxy-3-methyl-2-oxopentanoate | cytosol | 1.1.1.86, 5.4.99.3 | - | -
2-Oxo-4-methyl-3-carboxypentanoate decarboxylation | 2-isopropyl-3-oxosuccinate + H+ => CO2 + 4MOP | cytosol | - | - | -

Genes: KIP61682.1, KIP61686.1, KIP61684.1, KIP61685.1